Glutathione metabolism in an organism or community that the file does not name
Subsystem of 1496.1556.PATRIC.KEGGprot.bhi (csbl/cdifficile_diet_interactions), a genome-scale metabolic model of an organism or community that the file does not name. It holds 8 reactions and 8 genes.
The model file names no subsystems; reactions are grouped by the subsystem or pathway that their identifiers have in BiGG, VMH, KEGG or MetaCyc, so a group may be only a fragment of its pathway.
Identifiers like cdf:CD630_08900 are KEGG genes, often of other species, which seem to stand in for this genome's matching genes.

1. S-adenosylmethioninamine:cadaverine 3-aminopropyltransferase (rxn12049_c), EC 2.5.1.16
   Cadaverine + S-Adenosylmethioninamine ⇌ Aminopropylcadaverine + H+ + 5-Methylthioadenosine  (cytosol)
   Genes: cdf:CD630_08900

2. (5-Glutamyl)-peptide:amino-acid 5-glutamyltransferase (rxn11997_c), EC 2.3.2.2
   R-S-Glutathione + H2O ⇌ R-S-Cysteinylglycine + L-Glutamate  (cytosol)
   Genes: cdf:CD630_15340

3. Glutathione Gamma-Glutamylaminopeptidase (rxn33431_c), EC 2.3.2.2, 3.4.19.13
   H2O + GSH ⇌ L-Glutamate + Cys-Gly  (cytosol)
   Genes: cdf:CD630_15340

4. L-cysteinylglycine dipeptidase (rxn32991_c), EC 3.4.11.1, 3.4.11.2, 3.4.11.23
   Cys-Gly + H2O ⇌ Glycine + L-Cysteine  (cytosol)
   Genes: cdf:CD630_07080 or cdf:CD630_13000 or fla:SY85_08705 or ise:JBKA6_1364

5. Cytosol Aminopeptidase (rxn31689_c), EC 3.4.11.1, 3.4.11.2, 3.4.11.23
   R-S-Cysteinylglycine + H2O ⇌ R-S-Alanine + Glycine  (cytosol)
   Genes: cdf:CD630_07080 or cdf:CD630_13000 or fla:SY85_08705 or ise:JBKA6_1364

6. Glutathione:L-Amino-Acid 5-Glutamyltransferase (rxn05952_c), EC 2.3.2.2
   L-Amino acid + GSH ⇌ (5-L-Glutamyl)-L-amino acid + Cys-Gly  (cytosol)
   Genes: cdf:CD630_15340

7. GLUTATHIONE PEROXIDASE 6 (rxn33349_c), EC 1.11.1.9
   H2O2 + 2 GSH → 2 H2O + Oxidized glutathione  (cytosol)
   Genes: hyh:D3Y59_01250

8. Glutathione Reductase (Nadph) (rxn32133_c), EC 1.6.4.2, 1.8.1.7
   NADPH + H+ + Oxidized glutathione ⇌ NADP + 2 GSH  (cytosol)
   Genes: llm:llmg_2331